Pentose phosphate pathway in Helicobacter pylori J99
Subsystem of AGORA2 Helicobacter pylori J99, a genome-scale metabolic model of Helicobacter pylori J99, version 2.01. It holds 16 reactions and 14 genes.
Reactions are grouped by the subsystem they have in other AGORA2 strains.

- D-Arabinose <-> D-ribulose in the cytoplasm. arabinose isomerase (EC 5.3.1.3), no gene assigned.
- ATP + D-ribulose <-> ADP + proton + D-ribulose 5-phosphate(2-) in the cytoplasm. D-ribulokinase (reversible) (EC 2.7.1.16, 2.7.1.47), encoded by WP_000733555.1 or YH61_RS04385.
- D-ribulose 5-phosphate(2-) <-> D-xylulose 5-phosphate(2-) in the cytoplasm. Ribulose 5-Phosphate 3-Epimerase (EC 5.1.3.1), encoded by YH61_RS05200 or WP_000861417.1.
- proton + Thiamine diphosphate + D-xylulose 5-phosphate(2-) <-> alpha,beta-Dihydroxyethyl-ThDP + Glyceraldehyde 3-phosphate in the cytoplasm. D-xylulose-5-phosphate:thiamin diphosphate glycolaldehydetransferase, encoded by WP_041925876.1.
- Glyceraldehyde 3-phosphate + Sedoheptulose 7-phosphate <-> D-Erythrose 4-phosphate + D-Fructose 6-phosphate in the cytoplasm. Transaldolase (EC 2.2.1.2), encoded by 85963.7.1507_41.peg.
- Sedoheptulose 1,7-bisphosphate <-> Dihydroxyacetone phosphate + D-Erythrose 4-phosphate in the cytoplasm. Sedoheptulose 1,7-bisphosphate D-glyceraldehyde-3-phosphate-lyase (EC 4.1.2.13), encoded by YH61_RS04055.
- D-Erythrose 4-phosphate + D-xylulose 5-phosphate(2-) <-> D-Fructose 6-phosphate + Glyceraldehyde 3-phosphate in the cytoplasm. Transketolase (EC 2.2.1.1), encoded by 85963.7.374_42.peg.
- alpha-D-Ribose 5-phosphate + D-xylulose 5-phosphate(2-) <-> Glyceraldehyde 3-phosphate + Sedoheptulose 7-phosphate in the cytoplasm. Transketolase (EC 2.2.1.1), encoded by 85963.7.374_42.peg.
- D-glucose [periplasm] + Water [periplasm] + Ubiquinone-8 [cytoplasm] -> D-gluconate [periplasm] + proton [periplasm] + Ubiquinol-8 [cytoplasm]. Glucose dehydrogenase (ubiquinone-8 as acceptor), periplasmatic, no gene assigned.
- ATP + D-gluconate -> 6-Phospho-D-gluconate + ADP + proton in the cytoplasm. gluconokinase (EC 2.7.1.12), no gene assigned.
- 6-Phospho-D-gluconate -> 2-Dehydro-3-deoxy-D-gluconate 6-phosphate + Water in the cytoplasm. 6-phosphogluconate dehydratase (EC 4.2.1.12), encoded by 85963.7.1113_2.peg.
- 2-Dehydro-3-deoxy-D-gluconate 6-phosphate -> Glyceraldehyde 3-phosphate + Pyruvate in the cytoplasm. 2-dehydro-3-deoxy-phosphogluconate aldolase (EC 4.1.2.14), no gene assigned.
- 6-phospho-D-glucono-1,5-lactone + Water -> 6-Phospho-D-gluconate + proton in the cytoplasm. 6-Phosphogluconolactonase (EC 3.1.1.31), encoded by 85963.7.1115_31.peg.
- alpha-D-Ribose 1-phosphate <-> alpha-D-Ribose 5-phosphate in the cytoplasm. Phosphopentomutase (EC 5.4.2.-, 5.4.2.2, 5.4.2.7), encoded by WP_001172175.1 or YH61_RS06985.
- ATP + alpha-D-Ribose 5-phosphate <-> AMP + proton + 5-Phospho-alpha-D-ribose 1-diphosphate in the cytoplasm. Phosphoribosylpyrophosphate Synthetase (EC 2.7.6.1), encoded by YH61_RS01385 or WP_041925924.1.
- 2-Deoxy-D-ribose 1-phosphate <-> 2-deoxy-D-ribose 5-phosphate(2-) in the cytoplasm. 2-Deoxy-D-Ribose 1-Phosphate 1, 5-Phosphomutase Ec:5.4.2.7, encoded by YH61_RS06985 or WP_001172175.1.